One subsystem of Gut microbiome atlas model msp_0729, a genome-scale metabolic model of [Ruminococcaceae] bacterium CIM:MAG 1170 1 (metagenomic species pangenome msp_0729): 5 reactions.
The model file names no subsystems; reactions are grouped by the subsystem or pathway that their identifiers have in BiGG, VMH, KEGG or MetaCyc, so a group may be only a fragment of its pathway.

reaction | equation | compartment | EC | gene rule | PMID
Estrone 3-sulfate sulfohydrolase | H2O + Estrone 3-sulfate → Sulfate + H+ + Estrone | cytosol | 3.1.6.1 | - | -
Cortolone:NAD+ oxidoreductase | NADH + H+ + Urocortisone → NAD + Cortolone | cytosol | 1.1.1.53 | - | -
Cortol:NAD+ oxidoreductase | NADH + H+ + Urocortisol → NAD + Cortol | cytosol | 1.1.1.53 | - | -
3alpha,20alpha,21-Trihydroxy-5beta-pregnane-11-one:NAD+ | NADH + H+ + 5beta-Pregnane-3alpha,21-diol-11,20-dione → NAD + 3alpha,20alpha,21-Trihydroxy-5beta-pregnane-11-one | cytosol | 1.1.1.53 | - | -
Pregnanediol:NAD+ oxidoreductase | NADH + H+ + 3alpha-Hydroxy-5beta-pregnane-20-one → NAD + Diol | cytosol | 1.1.1.53 | - | -

Subsystem: Steroid hormone biosynthesis